trehalose biosynthesis IV in an organism or community that the file does not name
Subsystem of GCA_900200035.1 (dienerlab/2026_strain_course), a genome-scale metabolic model of an organism or community that the file does not name. It holds 3 reactions and 2 genes.

- Maltose <=> TRHL in the cytosol. Maltose alpha-D-glucosylmutase (EC 5.4.99.16), encoded by FZTC01000010_1_113 or FZTC01000019_1_660.
- alpha-Maltose <=> TRHL in the cytosol. Maltose alpha-D-glucosylmutase (EC 5.4.99.16), encoded by FZTC01000010_1_113 or FZTC01000019_1_660.
- beta-Maltose <=> TRHL in the cytosol. Maltose alpha-D-glucosylmutase (EC 5.4.99.16), encoded by FZTC01000010_1_113 or FZTC01000019_1_660.

Genes: FZTC01000010_1_113, FZTC01000019_1_660